698952.3 (emmamglass/Gardnerella_Pangenome): Thiamine metabolism
Organism: Gardnerella vaginalis 0288E
9 reactions and 8 genes.
The model file names no subsystems; reactions are grouped by the subsystem or pathway that their identifiers have in BiGG, VMH, KEGG or MetaCyc, so a group may be only a fragment of its pathway.
Gene identifiers with a prefix, such as gvg:HMPREF0421_20554, appear to be sequence matches in KEGG and can belong to other species.

- 4-Methyl-5--2-hydroxyethyl-thiazole + ATP ⇌ 4-Methyl-5--2-phosphoethyl-thiazole + ADP + H+ in the cytosol. Hydroxyethylthiazole Kinase (EC 2.7.1.50), encoded by gvg:HMPREF0421_20554 or gvg:HMPREF0421_20208.
- Toxopyrimidine + 4-Methyl-5--2-hydroxyethyl-thiazole → Thiamin + H2O in the cytosol. Thiamin Hydrolase (EC 3.5.99.2), encoded by gvh:HMPREF9231_0569.
- ATP + Thiamin ⇌ TPP + AMP + H+ in the cytosol. Thiamine Pyrophosphokinase (EC 2.7.6.2), encoded by gvg:HMPREF0421_21167.
- H2O + TPP ⇌ Phosphate + H+ + Thiamine phosphate in the cytosol. Thiamin Diphosphate Phosphohydrolase (EC 3.6.1.15), encoded by psuu:Psuf_007680.
- Thiamine phosphate + H2O → Phosphate + H+ + Thiamin in the cytosol. Rxnqt-4191.D (EC 3.1.3.-, 3.1.3.100, 3.1.3.2), encoded by psuu:Psuf_007680.
- Toxopyrimidine → AIR in the cytosol. rxn02485, encoded by gvg:HMPREF0421_20627.
- Glycine → Iminoglycine + 2 H+ in the cytosol. glycine oxidase (EC 1.4.3.19), encoded by gvh:HMPREF9231_1298.
- ATP + Toxopyrimidine ⇌ ADP + H+ + 4-Amino-5-phosphomethyl-2-methylpyrimidine in the cytosol. Hydroxymethylpyrimidine Kinase (Phosphorylating) (EC 2.7.1.49), encoded by gvg:HMPREF0421_20209.
- 4-Amino-5-phosphomethyl-2-methylpyrimidine + ATP ⇌ 4-Amino-2-methyl-5-diphosphomethylpyrimidine + ADP in the cytosol. Hydroxymethylpyrimidine Phosphokinase (EC 2.7.4.7), encoded by gvg:HMPREF0421_20209.

Genes: gvg:HMPREF0421_20554, gvg:HMPREF0421_20208, gvh:HMPREF9231_0569, gvg:HMPREF0421_21167, psuu:Psuf_007680, gvg:HMPREF0421_20627, gvh:HMPREF9231_1298, gvg:HMPREF0421_20209